Pyrimidine synthesis in Enterococcus faecalis TX0027
Subsystem of AGORA2 Enterococcus faecalis TX0027, a genome-scale metabolic model of Enterococcus faecalis TX0027, version 2.01. It holds 22 reactions and 17 genes.

1. Carbamoyl-Phosphate Synthase (Glutamine-Hydrolysing), EC 6.3.5.5
   2 ATP + L-glutamine + H2O + Bicarbonate → 2 ADP + Carbamoyl phosphate + L-glutamate + 2 H+ + phosphate  (cytosol)
   Genes: 749498.3.425_1.peg or 749498.3.426_4.peg
   Rhea 18636; KEGG R00575; MetaNetX MNXR96485

2. aspartate carbamoyltransferase, EC 2.1.3.2
   L-aspartate + Carbamoyl phosphate → N-Carbamoyl-L-aspartate + H+ + phosphate  (cytosol)
   Genes: 749498.3.428_5.peg
   Rhea 20016; KEGG R01397; MetaNetX MNXR96080

3. Dihydroorotase, EC 3.5.2.3
   (S)-dihydroorotate + H2O ⇌ N-Carbamoyl-L-aspartate + H+  (cytosol)
   Genes: 749498.3.427_6.peg
   Rhea 24299; KEGG R01993; MetaNetX MNXR97428

4. CTP Synthase (Glutamine), EC 6.3.4.2
   ATP + L-glutamine + H2O + UTP → ADP + CTP + L-glutamate + 2 H+ + phosphate  (cytosol)
   Genes: 749498.3.2172_19.peg
   Rhea 26429; KEGG R00573; MetaNetX MNXR96945

5. Fumarate dependent DHORD, EC 1.3.98.1
   (S)-dihydroorotate + Fumarate → Orotate + Succinate  (cytosol)
   Genes: 749498.3.1793_9.peg

6. Orotidine-5-phosphate pyrophosphate phosphoribosyltransferase, EC 2.4.2.10
   Orotate + 5-Phospho-alpha-D-ribose 1-diphosphate → Orotidine 5-phosphate + Diphosphate  (cytosol)
   Genes: 749498.3.421_13.peg
   MetaNetX MNXR69599

7. Orotidine-5-Phosphate Decarboxylase, EC 4.1.1.23
   H+ + Orotidine 5-phosphate → CO2 + UMP  (cytosol)
   Genes: 749498.3.422_14.peg
   Rhea 11599; KEGG R00965; MetaNetX MNXR102190

8. Uridine Kinase (ATP:Uridine), EC 2.7.1.213, 2.7.1.48
   ATP + Uridine → ADP + H+ + UMP  (cytosol)
   Genes: HMPREF9501_RS12820 or WP_002355702.1
   KEGG R00964; MetaNetX MNXR105162

9. cytidine kinase (dCTP:Cytidine), EC 2.7.1.48
   Cytidine + dCTP → CMP + dCDP + H+  (cytosol)
   Genes: HMPREF9501_RS12820
   MetaNetX MNXR73903

10. cytidine kinase (dUTP:Cytidine), EC 2.7.1.48
   Cytidine + dUTP → CMP + dUDP + H+  (cytosol)
   Genes: HMPREF9501_RS12820
   MetaNetX MNXR73904

11. cytidine kinase (dATP:Cytidine), EC 2.7.1.48
   Cytidine + dATP → CMP + dADP + H+  (cytosol)
   Genes: HMPREF9501_RS12820
   MetaNetX MNXR59265

12. cytidine kinase (dGTP:Cytidine), EC 2.7.1.48
   Cytidine + dGTP → CMP + dGDP + H+  (cytosol)
   Genes: HMPREF9501_RS12820
   MetaNetX MNXR73843

13. cytidine kinase (dTTP:Cytidine), EC 2.7.1.48
   Cytidine + dTTP → CMP + dTDP + H+  (cytosol)
   Genes: HMPREF9501_RS12820
   MetaNetX MNXR73844

14. uridine kinase (GTP:Uridine), EC 2.7.1.48
   GTP + Uridine → GDP + H+ + UMP  (cytosol)
   Genes: HMPREF9501_RS12820 or WP_002355702.1
   KEGG R00968; MetaNetX MNXR105163

15. uridine kinase (ITP:Uridine), EC 2.7.1.48
   ITP(3-) + Uridine → H+ + IDP(3-) + UMP  (cytosol)
   Genes: HMPREF9501_RS12820 or WP_002355702.1
   KEGG R00970; MetaNetX MNXR105164

16. uridine kinase (UTP:Uridine), EC 2.7.1.48
   Uridine + UTP → H+ + UDP + UMP  (cytosol)
   Genes: HMPREF9501_RS12820
   MetaNetX MNXR73712

17. uridine kinase (dCTP:Uridine), EC 2.7.1.48
   dCTP + Uridine → dCDP + H+ + UMP  (cytosol)
   Genes: HMPREF9501_RS12820
   MetaNetX MNXR73895

18. uridine kinase (dUTP:Uridine), EC 2.7.1.48
   dUTP + Uridine → dUDP + H+ + UMP  (cytosol)
   Genes: HMPREF9501_RS12820
   MetaNetX MNXR73896

19. uridine kinase (dATP:Uridine), EC 2.7.1.48
   dATP + Uridine → dADP + H+ + UMP  (cytosol)
   Genes: HMPREF9501_RS12820
   MetaNetX MNXR59266

20. uridine kinase (dGTP:Uridine), EC 2.7.1.48
   dGTP + Uridine → dGDP + H+ + UMP  (cytosol)
   Genes: HMPREF9501_RS12820
   MetaNetX MNXR73814

21. uridine kinase (dTTP:Uridine), EC 2.7.1.48
   dTTP + Uridine → dTDP + H+ + UMP  (cytosol)
   Genes: HMPREF9501_RS12820
   MetaNetX MNXR73845

22. yUMP synthetase, EC 4.2.1.70
   alpha-D-Ribose 5-phosphate + uracil ⇌ H2O + Pseudouridine 5-phosphate  (cytosol)
   Genes: ((HMPREF9501_RS06925 or HMPREF9501_RS09445) and HMPREF9501_RS03995) or (HMPREF9501_RS05795 and unknown gene and HMPREF9501_RS17140 and unknown genes and (HMPREF9501_RS04935 or WP_002357624.1))
   MetaNetX MNXR70083